RPMI_8226 (SysBioChalmers/EnzymeConstrained_humanModels): Artificial reactions
Organism: Homo sapiens
8 reactions.

- NADP+ [cytosol] + NADPH [nucleus] <=> NADP+ [nucleus] + NADPH [cytosol]. HMR_9725, no gene assigned.
- 11-cis-retinol [cytosol] + 18-hydroxy-all-trans-retinoate [cytosol] + 18-hydroxy-all-trans-retinoate [endoplasmic reticulum] + 4-hydroxyvitamin A1 [cytosol] + 4-hydroxyvitamin A1 [endoplasmic reticulum] + 4-OH-13-cis-retinal [cytosol] + 4-OH-13-cis-retinal [endoplasmic reticulum] + 4-OH-retinal [cytosol] + 4-OH-retinal [endoplasmic reticulum] + 4-oxo-13-cis-retinoate [endoplasmic reticulum] + 4-oxo-9-cis-retinal [cytosol] + 4-oxo-9-cis-retinal [endoplasmic reticulum] + 4-oxo-9-cis-retinoyl-beta-glucuronide [cytosol] + 4-oxo-9-cis-retinoyl-beta-glucuronide [endoplasmic reticulum] + 4-oxo-all-trans-retinoate [cytosol] + 4-oxo-all-trans-retinoate [endoplasmic reticulum] + 4-oxoretinol [cytosol] + 5,8-epoxy-13-cis-retinoate [cytosol] + 9-cis-retinol [cytosol] + N-retinylidene-N-retinylethanolamine [cytosol] => vitamin A derivatives [cytosol]. vitaminA, no gene assigned.
- [protein]-N6-(lipoyl)lysine [cytosol] + biotin [cytosol] + CoA [cytosol] + cobamide-coenzyme [mitochondria] + cytochrome-C [mitochondria] + FADH2 [cytosol] + L-carnitine [cytosol] + NADH [cytosol] + NADPH [cytosol] + riboflavin [cytosol] + tetrahydrobiopterin [cytosol] + THF [cytosol] + ubiquinol [mitochondria] + 0.1 vitamin A derivatives [cytosol] + 0.1 vitamin D derivatives [cytosol] + 0.1 vitamin E derivatives [cytosol] => cofactors and vitamins [cytosol]. cofactors_vitamins, no gene assigned.
- alanine [cytosol] + arginine [cytosol] + asparagine [cytosol] + aspartate [cytosol] + cholesterol [cytosol] + cholesterol-ester pool [endoplasmic reticulum] + CL pool [cytosol] + cysteine [cytosol] + DNA [nucleus] + DNA-5-methylcytosine [nucleus] + glutamate [cytosol] + glutamine [cytosol] + glycine [cytosol] + histidine [cytosol] + isoleucine [cytosol] + leucine [cytosol] + lipid droplet [cytosol] + lysine [cytosol] + methionine [cytosol] + phenylalanine [cytosol] + phosphatidate-LD-TAG pool [cytosol] + PI pool [cytosol] + proline [cytosol] + RNA [cytosol] + serine [cytosol] + SM pool [cytosol] + threonine [cytosol] + tryptophan [cytosol] + tyrosine [cytosol] + valine [cytosol] + glycogen [cytosol] + cofactors and vitamins [cytosol] => biomass [cytosol]. biomass_components, no gene assigned.
- 24-oxo-1alpha,23,25-trihydroxyvitamin D3 [cytosol] + 24-oxo-1alpha,23,25-trihydroxyvitamin D3 [mitochondria] + 25-hydroxyvitamin D3-26,23-lactone [cytosol] + 25-hydroxyvitamin D3-26,23-lactone [mitochondria] => vitamin D derivatives [cytosol]. vitaminD, no gene assigned.
- 3-carboxy-alpha-chromanol + gamma-CEHC-glucuronide => vitamin E derivatives in the cytosol. vitaminE, no gene assigned.
- ATP + 0.1914 margaric acid + 0.1001 myristic acid + 0.0825 oleate + 1.0027 palmitate + 0.3868 pentadecylic acid + sn-glycerol-3-phosphate + 0.2365 stearate => AMP + PPi + phosphatidate in the cytosol. HMR_10017, no gene assigned.
- 150 ATP [cytosol] + 0.04 cholesterol [cytosol] + 0.09 DNA [nucleus] + 150 H2O [cytosol] + 0.11 RNA [cytosol] + 0.02 glycogen [cytosol] + 0.05 fatty acid pool [cytosol] + 0.01 heparan sulfate [cytosol] + 0.557 metabolite pool [cytosol] + 0.12 phosphatidyl pool [cytosol] + 4.71 protein pool [cytosol] => 150 ADP [cytosol] + 150 Pi [cytosol] + biomass [cytosol]. biomass_HepG2, no gene assigned.